Glycerolipid metabolism - Microbacterium sp. Nx66
KEGG pathway minx00561
Organism: Microbacterium sp. Nx66 (Prokaryotes > Bacteria > Actinomycetota > Microbacterium)
Derived from the reference map by orthology, which does not show that the pathway is active here.
Only part of this genome's gene assignments is listed here.
Class: Metabolism > Lipid metabolism

## Reactions
- Glycerol => sn-Glycerol 3-phosphate. ATP + Glycerol <=> ADP + sn-Glycerol 3-phosphate (R00847, EC 2.7.1.30). Catalysed by glycerol kinase: glpK (MICNX66_1571).
- 1,2-Diacyl-sn-glycerol => Phosphatidate. ATP + 1,2-Diacyl-sn-glycerol <=> ADP + Phosphatidate (R02240, EC 2.7.1.107). Catalysed by diacylglycerol kinase (ATP): dagK (MICNX66_1811).
- Glycerone => Glycerone phosphate. Phosphoenolpyruvate + Glycerone <=> Pyruvate + Glycerone phosphate (R01012, EC 2.7.1.121). Catalysed by phosphoenolpyruvate---glycerone phosphotransferase subunit DhaK: dhaK (MICNX66_0985); phosphoenolpyruvate---glycerone phosphotransferase subunit DhaL: dhaL (MICNX66_0986).
- D-Glyceraldehyde <=> D-Glycerate. D-Glyceraldehyde + NAD+ + H2O <=> D-Glycerate + NADH + H+ (R01752, EC 1.2.1.3). Catalysed by aldehyde dehydrogenase (NAD+): dhaS (MICNX66_2038).
- D-Glycerate => 2-Phospho-D-glycerate. D-Glycerate + ATP <=> 2-Phospho-D-glycerate + ADP (R08572, EC 2.7.1.165). Catalysed by glycerate 2-kinase: MICNX66_3029.
- Glycerol <=> D-Glyceraldehyde. Glycerol + NADP+ <=> D-Glyceraldehyde + NADPH + H+ (R01041, EC 1.1.1.2). Catalysed by alcohol dehydrogenase (NADP+): adhA (MICNX66_0450).
